Pathway: Biosynthesis of unsaturated fatty acids - Pseudomonas chlororaphis PCL1606
KEGG pathway pcz01040
Organism: Pseudomonas chlororaphis PCL1606 (Prokaryotes > Bacteria > other Gammaproteobacteria > Pseudomonas)
Projected from a reference pathway through KEGG orthologs, so not all of it need apply to this organism.
Only part of this genome's gene assignments is listed here.
Class: Metabolism > Lipid metabolism

[Reactions]
Palmitoyl-CoA => Hexadecanoic acid. Palmitoyl-CoA + H2O <=> CoA + Hexadecanoic acid (R01274, EC 3.1.2.2, 3.1.2.20, 3.1.2.-). Catalysed by acyl-CoA thioesterase I: PCL1606_18960; acyl-CoA thioesterase II: PCL1606_08660; acyl-CoA thioesterase: PCL1606_00880.
Stearoyl-CoA => Oleoyl-CoA. Stearoyl-CoA + 2 Ferrocytochrome b5 + Oxygen + 2 H+ <=> Oleoyl-CoA + 2 Ferricytochrome b5 + 2 H2O (R02222, EC 1.14.19.1). Catalysed by stearoyl-CoA desaturase (Delta-9 desaturase): PCL1606_58830.
Palmitoyl-CoA => Palmitoleoyl-CoA. Palmitoyl-CoA + 2 Ferrocytochrome b5 + Oxygen + 2 H+ <=> Palmitoleoyl-CoA + 2 Ferricytochrome b5 + 2 H2O (R12173, EC 1.14.19.1). Catalysed by stearoyl-CoA desaturase (Delta-9 desaturase): PCL1606_58830.
